iCW773_uniprot (tibbdc/ecCGL1): Membrane Lipid Metabolism
Organism: Corynebacterium glutamicum ATCC 13032
15 reactions and 12 genes.
The model file names no subsystems; reactions are grouped by the subsystem or pathway that their identifiers have in BiGG, VMH, KEGG or MetaCyc, so a group may be only a fragment of its pathway.

1. acetyl-CoA C-acetyltransferase, EC 2.3.1.9
   2 Acetyl-CoA <-> Acetoacetyl-CoA + Coenzyme A  (cytosol)
   Genes: cg2625

2. acetyl-CoA carboxylase, EC 6.4.1.2
   Acetyl-CoA + ATP + Bicarbonate -> ADP + H+ + Malonyl-CoA + Phosphate  (cytosol)
   Genes: Cgl0831 or Cgl2870

3. Malonyl-CoA-ACP transacylase, EC 2.3.1.39
   acyl carrier protein + Malonyl-CoA <-> Coenzyme A + Malonyl-[acyl-carrier protein]  (cytosol)
   Genes: cg1578 or cg2472 or cg3050 or cg3163 or cg3200

4. beta-ketoacyl-ACP synthase, EC 2.3.1.41
   Acetyl-ACP + H+ + Malonyl-[acyl-carrier protein] -> acyl carrier protein + Acetoacetyl-ACP + CO2  (cytosol)
   Genes: acpS [cg2738] or cg2969 or cg3179

5. Acetyl-CoA ACP transacylase, EC 2.3.1.38
   acyl carrier protein + Acetyl-CoA <-> Acetyl-ACP + Coenzyme A  (cytosol)
   Genes: cg1578 or cg2472 or cg3050 or cg3163 or cg3200

6. beta-ketoacyl-ACP synthase (2), EC 2.3.1.180
   Acetyl-CoA + H+ + Malonyl-[acyl-carrier protein] -> Acetoacetyl-ACP + CO2 + Coenzyme A  (cytosol)
   Genes: acpS [cg2738] or cg2969 or cg3179

7. Malonyl-ACP decarboxylase, EC 2.3.1, 4.1.1.87
   H+ + Malonyl-[acyl-carrier protein] -> Acetyl-ACP + CO2  (cytosol)

8. acyl-CoA dehydrogenase (butanoyl-CoA), EC 1.3.3.6, 1.3.8.1, 1.3.8.7
   Butanoyl-CoA + Flavin adenine dinucleotide oxidized <-> Crotonoyl-CoA + Flavin adenine dinucleotide reduced  (cytosol)
   Genes: cg0346

9. acyl-CoA dehydrogenase (hexanoyl-CoA), EC 1.3.99.3
   Flavin adenine dinucleotide oxidized + Hexanoyl-CoA (n-C6:0CoA) <-> Flavin adenine dinucleotide reduced + Trans-Hex-2-enoyl-CoA  (cytosol)
   Genes: cg0346

10. acyl-CoA dehydrogenase (octanoyl-CoA), EC 1.3.3.6, 1.3.8.7, 1.3.8.8
   Flavin adenine dinucleotide oxidized + Octanoyl-CoA (n-C8:0CoA) <-> Flavin adenine dinucleotide reduced + Trans-Oct-2-enoyl-CoA  (cytosol)
   Genes: cg0346

11. acyl-CoA dehydrogenase (decanoyl-CoA), EC 1.3.99.3
   Decanoyl-CoA (n-C10:0CoA) + Flavin adenine dinucleotide oxidized <-> Trans-Dec-2-enoyl-CoA + Flavin adenine dinucleotide reduced  (cytosol)
   Genes: cg0346

12. acyl-CoA dehydrogenase (dodecanoyl-CoA), EC 1.3.3.6, 1.3.8.7, 1.3.8.8
   Dodecanoyl-CoA (n-C12:0CoA) + Flavin adenine dinucleotide oxidized <-> Trans-Dodec-2-enoyl-CoA + Flavin adenine dinucleotide reduced  (cytosol)
   Genes: cg0346

13. acyl-CoA dehydrogenase (tetradecanoyl-CoA), EC 1.3.3.6, 1.3.8.7, 1.3.8.8
   Flavin adenine dinucleotide oxidized + Tetradecanoyl-CoA (n-C14:0CoA) <-> Flavin adenine dinucleotide reduced + Trans-Tetradec-2-enoyl-CoA  (cytosol)
   Genes: cg0346

14. acyl-CoA dehydrogenase (hexadecanoyl-CoA), EC 1.3.3.6, 1.3.8.7, 1.3.8.8
   Flavin adenine dinucleotide oxidized + Palmitoyl-CoA (n-C16:0CoA) <-> Flavin adenine dinucleotide reduced + Trans-Hexadec-2-enoyl-CoA  (cytosol)
   Genes: cg0346

15. acyl-CoA dehydrogenase (octadecanoyl-CoA)
   Flavin adenine dinucleotide oxidized + Stearoyl-CoA (n-C18:0CoA) <-> Flavin adenine dinucleotide reduced + Trans-Octadec-2-enoyl-CoA  (cytosol)
   Genes: cg0346